Pathway: Quorum sensing - Rhodospirillum rubrum F11
KEGG pathway rrf02024
Organism: Rhodospirillum rubrum F11 (Prokaryotes > Bacteria > Alphaproteobacteria > Rhodospirillum)
Derived from the reference map by orthology, which does not show that the pathway is active here.
Class: Cellular Processes > Cellular community - prokaryotes

Quorum sensing (QS) is a regulatory system that allows bacteria to share information about cell density and adjust gene expression accordingly. All QS bacteria produce and release chemical signal molecules called autoinducers (AIs) that increase in concentration as a function of cell density. The most commonly studied AIs belong to one of the following three categories: acylated homoserine lactones, also referred to as AI-1, used by Gram-negative bacteria; peptide signals, used by Gram-positive bacteria; and AI-2, used by both Gram-negative and Gram-positive bacteria. QS can be divided into at least 4 steps: production of AIs by the bacterial cell; release of AIs, either actively or passively, into the surrounding environment; recognition of AIs by specific receptors; and leading to changes in gene regulation once they exceed a threshold concentration. The processes controlled by QS include virulence, competence, conjugation, antibiotic production, motility, sporulation, and biofilm formation.

[Interactions and regulation (reference wiring, genes placed by orthology)]
- F11_10565 [luxU] activates F11_10800 [luxO] by phosphorylation.
- F11_17405 [traI] is linked to F11_17400 [traR] via N-(3-Oxooctanoyl)homoserine lactone.
- F11_17400 [traR] induces expression of F11_17405 [traI] and F11_04150 [trbB] group (F11_04150 [trbB], F11_04145 [trbC], F11_04140 [trbD], F11_04135 [trbE], F11_04130 [trbG]).
- F11_02545 [crp] induces expression of F11_09820 [zur].

[Genes]
- F11_10565: Hpt domain-containing protein [K10911]
- F11_10800: two component, sigma54 specific, Fis family transcriptional regulator [K10912]
- F11_08680: RNA-binding protein Hfq [K03666]
- F11_09720: anthranilate synthase component I [K01657; EC 4.1.3.27]
- F11_09740: anthranilate synthase, component II [K01658; EC 4.1.3.27]
- F11_03500: phospho-2-dehydro-3-deoxyheptonate aldolase [K01626; EC 2.5.1.54]
- F11_05995: two component transcriptional regulator [K07667]
- F11_11225: LuxR family transcriptional regulator [K07782]
- F11_17405: autoinducer synthesis protein [K22955; EC 2.3.1.184]
- F11_17400: LuxR family transcriptional regulator [K19732]
- F11_04150: type II secretion system protein E [K20527; EC 7.4.2.8]
- F11_04145: conjugal transfer protein TrbC [K20528]
- F11_04140: conjugal transfer protein [K20529]
- F11_04135: conjugal transfer protein [K20530; EC 7.4.2.8]
- F11_04130: P-type conjugative transfer protein TrbG [K20532]
- F11_02565: extracellular solute-binding protein [K02055]
- F11_10515: binding-protein dependent transport system inner membrane protein [K02053]
- F11_02555: binding-protein dependent transport system inner membrane protein [K02053]
- F11_10520: binding-protein dependent transport system inner membrane protein [K02054]
- F11_02560: binding-protein dependent transport system inner membrane protein [K02054]
- F11_02550: ABC transporter protein [K02052]
- F11_10535: ABC transporter protein [K02052]
- F11_16920: amide-urea binding protein [K01999]
- F11_08990: extracellular ligand-binding receptor [K01999]
- F11_17955: putative branched-chain amino acid ABC transport system substrate-binding protein [K01999]
- F11_14730: extracellular ligand-binding receptor [K01999]
- F11_19070: extracellular ligand-binding receptor [K01999]
- F11_11185: extracellular ligand-binding receptor [K01999]
- F11_02885: twin-arginine translocation pathway signal [K01999]
- F11_17510: extracellular ligand-binding receptor [K01999]
- F11_16935: inner-membrane translocator [K01997]
- F11_09015: inner-membrane translocator [K01997]
- F11_17965: inner-membrane translocator [K01997]
- F11_19060: inner-membrane translocator [K01997]
- F11_02990: inner-membrane translocator [K01997]
- F11_18070: inner-membrane translocator [K01997]
- F11_17505: inner-membrane translocator [K01997]
- F11_16940: inner-membrane translocator [K01998]
- F11_09010: inner-membrane translocator [K01998]
- F11_17500: inner-membrane translocator [K01998]
- F11_17960: inner-membrane translocator [K01998]
- F11_19065: inner-membrane translocator [K01998]
- F11_16925: ABC transporter protein [K01995]
- F11_09005: ABC transporter protein [K01995]
- F11_17975: ABC transporter protein [K01995]
- F11_17495: ABC transporter protein [K01995]
- F11_19050: ABC transporter protein [K01995]
- F11_02995: ABC transporter protein [K01995]
- F11_17490: ABC transporter protein [K01996]
- F11_16930: ABC transporter protein [K01996]
- F11_09000: ABC transporter protein [K01996]
- F11_17950: ABC transporter protein [K01996]
- F11_18745: ABC transporter protein [K01996]
- F11_19055: ABC transporter protein [K01996]
- F11_17970: AMP-dependent synthetase and ligase [K01897; EC 6.2.1.3]
- F11_06785: AMP-dependent synthetase and ligase [K01897; EC 6.2.1.3]
- F11_11280: AMP-dependent synthetase and ligase [K01897; EC 6.2.1.3]
- F11_02545: cyclic nucleotide-binding domain-containing protein [K10914]
- F11_09820: ferric uptake regulator family protein [K09823]
- F11_18610: GTP cyclohydrolase II [K01497; EC 3.5.4.25]
- F11_09385: 5-amino-6-(5-phosphoribosylamino)uracil reductase / diaminohydroxyphosphoribosylaminopyrimidine deaminase [K11752; EC 3.5.4.26, 1.1.1.193]
- F11_10555: RND efflux system, outer membrane lipoprotein, NodT [K18139]
- F11_03030: extracellular solute-binding protein [K15580]
- F11_03025: binding-protein dependent transport system inner membrane protein [K15581]
- F11_03020: binding-protein dependent transport system inner membrane protein [K15582]
- F11_03015: oligopeptide/dipeptide ABC transporter ATP-binding protein-like protein [K15583]
- F11_03010: oligopeptide/dipeptide ABC transporter ATP-binding protein-like protein [K10823]
- F11_09855: extracellular solute-binding protein [K02035]
- F11_12710: extracellular solute-binding protein [K02035]
- F11_05050: extracellular solute-binding protein [K02035]
- F11_10350: twin-arginine translocation pathway signal [K02035]
- F11_04100: extracellular solute-binding protein [K02035]
- F11_11220: extracellular solute-binding protein [K02035]
- F11_09860: binding-protein dependent transport system inner membrane protein [K02033]
- F11_05055: binding-protein dependent transport system inner membrane protein [K02033]
- F11_10345: binding-protein dependent transport system inner membrane protein [K02033]
- F11_04105: binding-protein dependent transport system inner membrane protein [K02033]
- F11_11210: binding-protein dependent transport system inner membrane protein [K02033]
- F11_09865: binding-protein dependent transport system inner membrane protein [K02034]
- F11_05060: binding-protein dependent transport system inner membrane protein [K02034]
- F11_10340: binding-protein dependent transport system inner membrane protein [K02034]
- F11_04110: binding-protein dependent transport system inner membrane protein [K02034]
- F11_11215: binding-protein dependent transport system inner membrane protein [K02034]
- F11_09870: ABC transporter protein [K02031]
- F11_10335: ABC transporter protein [K02031]
- F11_11205: oligopeptide/dipeptide ABC transporter ATP-binding protein-like protein [K02031]
- F11_05065: ABC transporter protein [K02031]
- F11_04115: ABC transporter protein [K02031]
- F11_11200: oligopeptide/dipeptide ABC transporter ATP-binding protein-like protein [K02032]
- F11_17115: putative inner membrane protein translocase component YidC [K03217]
- F11_18780: bifunctional preprotein translocase subunit SecD/SecF [K12257]
- F11_13870: preprotein translocase subunit SecE [K03073]
- F11_09705: protein translocase subunit secG [K03075]
- F11_13705: preprotein translocase subunit SecY [K03076]
- F11_09085: protein translocase subunit yajC [K03210]
- F11_01185: preprotein translocase subunit SecA [K03070; EC 7.4.2.8]
- F11_06120: signal recognition particle-docking protein FtsY [K03110]
- F11_18475: preprotein translocase subunit SecB [K03071]
- F11_06135: signal recognition particle subunit FFH/SRP54 (srp54) [K03106; EC 3.6.5.4]
